Path2Models BMID000000141384: D-Alanine metabolism
Organism: Thermanaerovibrio acidaminovorans (strain ATCC 49978 / DSM 6589 / Su883)
2 reactions and 4 genes.
The model assigns no subsystems; reactions are grouped by the KEGG pathway of their KEGG reaction, so a group may be only a fragment of its pathway. Arrows are two-way because the pipeline did not curate directions.

- H(+) + D-alanyl-D-alanine + ADP + phosphate ⇌ 2 D-alanine zwitterion + ATP in the intracellular. D-alanine:D-alanine ligase (ADP-forming) (EC 6.3.2.4), encoded by Taci_1244 or MetaCyc_GH4K_1284_MONOMER. KEGG R01150.
- D-alanine zwitterion ⇌ L-alanine zwitterion in the intracellular. alanine racemase (EC 5.1.1.1), encoded by Taci_1132 or MetaCyc_GH4K_1171_MONOMER. KEGG R00401.